GCF_051064475.1 (pascalaldo/bigg_models_data): Oxidoreduction of electron transfer metabolites
Organism: an organism or community that the file does not name
3 reactions and 4 genes.
The model file names no subsystems; reactions are grouped by the subsystem or pathway that their identifiers have in BiGG, VMH, KEGG or MetaCyc, so a group may be only a fragment of its pathway.

- Carbon monoxide + Oxidized ferredoxin + H2O => CO2 + Reduced ferredoxin + 2 H+ in the cytosol. CO2FO, encoded by CLOINNGCF_051064475_22875.
- Oxidized ferredoxin + Hydrogen => Reduced ferredoxin + 2 H+ in the cytosol. FNRR3, encoded by CLOINNGCF_051064475_01715 or CLOINNGCF_051064475_04665.
- 4.5 H+ [cytosol] + NADH [cytosol] + Ubiquinone-8 [cytosol] => 3.5 H+ [extracellular space] + NAD+ [cytosol] + Ubiquinol-8 [cytosol]. NADH dehydrogenase (ubiquinone-8 & 3.5 protons) (EC 1.6.5.3), encoded by CLOINNGCF_051064475_02895. MetaNetX MNXR101873.

Genes: CLOINNGCF_051064475_22875, CLOINNGCF_051064475_01715, CLOINNGCF_051064475_04665, CLOINNGCF_051064475_02895